One subsystem of GCF_000203855.3_ASM20385v3_genomic (zimmmermann-kogadeeva-group/GEMsembler), a genome-scale metabolic model of an organism or community that the file does not name: 9 reactions and 7 genes.

1. (S)-Malate:NADP+ oxidoreductase(oxaloacetate-decarboxylating), EC 1.1.1.40
   NADP + L-Malate => CO2 + Pyruvate + NADPH  (cytosol)
   Genes: NC_004567.2_1003215_1004306

2. L-Aspartate:2-oxoglutarate aminotransferase, EC 2.6.1.1
   2-Oxoglutarate + L-Aspartate <=> Oxaloacetate + L-Glutamate  (cytosol)
   Genes: NC_004567.2_1578273_1579436 or NC_004567.2_2383641_2384723 or NC_004567.2_1165573_1164500

3. L-Phenylalanine:2-oxoglutarate aminotransferase, EC 2.6.1.1, 2.6.1.57, 2.6.1.27
   2-Oxoglutarate + L-Phenylalanine <=> L-Glutamate + Phenylpyruvate  (cytosol)
   Genes: NC_004567.2_1578273_1579436 or NC_004567.2_310326_311492 or NC_004567.2_2383641_2384723 or NC_004567.2_1165573_1164500

4. L-Tyrosine:2-oxoglutarate aminotransferase, EC 2.6.1.1
   2-Oxoglutarate + L-Tyrosine <=> L-Glutamate + p-hydroxyphenylpyruvate  (cytosol)
   Genes: NC_004567.2_1578273_1579436 or NC_004567.2_310326_311492 or NC_004567.2_2383641_2384723 or NC_004567.2_1165573_1164500

5. L-Cysteine:2-oxoglutarate aminotransferase, EC 2.6.1.1
   2-Oxoglutarate + L-Cysteine <=> L-Glutamate + Mercaptopyruvate  (cytosol)
   Genes: NC_004567.2_1578273_1579436 or NC_004567.2_2383641_2384723 or NC_004567.2_1165573_1164500

6. L-Cysteate:2-oxoglutarate aminotransferase, EC 2.6.1.1
   2-Oxoglutarate + L-Cysteate <=> L-Glutamate + 3-Sulfopyruvate  (cytosol)
   Genes: NC_004567.2_1578273_1579436 or NC_004567.2_2383641_2384723 or NC_004567.2_1165573_1164500

7. 3-Sulfino-L-alanine:2-oxoglutarate aminotransferase, EC 2.6.1.1
   2-Oxoglutarate + 3-Sulfinoalanine <=> L-Glutamate + 3-Sulfinopyruvate  (cytosol)
   Genes: NC_004567.2_1578273_1579436 or NC_004567.2_2383641_2384723 or NC_004567.2_1165573_1164500

8. L-erythro-4-Hydroxyglutamate:2-oxoglutarate aminotransferase, EC 2.6.1.1
   2-Oxoglutarate + (2S,4R)-2-amino-4-hydroxypentanedioate <=> L-Glutamate + (2R)-2-hydroxy-4-oxopentanedioate  (cytosol)
   Genes: NC_004567.2_1578273_1579436 or NC_004567.2_2383641_2384723 or NC_004567.2_1165573_1164500

9. oxaloacetate carboxy-lyase (pyruvate-forming), EC 1.1.1.38
   H+ + Oxaloacetate => CO2 + Pyruvate  (cytosol)
   Genes: (NC_004567.2_1930973_1927554 and NC_004567.2_1003215_1004306) or NC_004567.2_1015132_1016772

Genes: NC_004567.2_1003215_1004306, NC_004567.2_1930973_1927554, NC_004567.2_1015132_1016772, NC_004567.2_1578273_1579436, NC_004567.2_2383641_2384723, NC_004567.2_1165573_1164500, NC_004567.2_310326_311492

Subsystem: C4 photosynthetic carbon assimilation cycle, PEPCK type